One subsystem of SB2B_base (Unsaif/metabolic_modelling_advancements), a genome-scale metabolic model of an organism or community that the file does not name: 5 reactions and 5 genes.
The model file names no subsystems; reactions are grouped by the subsystem or pathway that their identifiers have in BiGG, VMH, KEGG or MetaCyc, so a group may be only a fragment of its pathway.

1. Acyl Carrier Protein Synthase, EC 3.6.1.-
   CoA + H2O -> 2 H+ + Pantetheine 4'-phosphate + Adenosine 3',5'-bisphosphate  (cytosol)
   Genes: WP_011759800.1

2. Oxygen Independent coproporphyrinogen-III oxidase
   2 S-Adenosyl-L-methionine + Coproporphyrinogen III + 2 NADPH + 2 Ferredoxin (oxidized form 4:2) -> 2 CO2 + 2 5'-Deoxyadenosine + 2 H+ + 2 L-Methionine + 2 NADP+ + Protoporphyrinogen IX + 2 Ferredoxin (reduced form 4:2)  (cytosol)
   Genes: WP_011758975.1

3. Protoporphyrinogen oxidase (anaerobic, menaquinone)
   3 Menaquinone 8 + Protoporphyrinogen IX -> 3 Menaquinol 8 + Protoporphyrin  (cytosol)
   Genes: WP_011758159.1

4. 5,10-methylenetetrahydrofolate reductase (FADH2), EC 1.7.99.5
   FADH2 + H+ + 5,10-Methylenetetrahydrofolate -> 5-Methyltetrahydrofolate + FAD  (cytosol)
   Genes: WP_011758537.1

5. Phosphopantothenate-cysteine ligase, EC 6.3.2.5
   D-4'-Phosphopantothenate + CTP + L-Cysteine -> N-((R)-4-Phosphopantothenoyl)-L-cysteine + CDP + H+ + Phosphate  (cytosol)
   Genes: WP_011758447.1

Subsystem: Vitamins and Cofactor Biosynthesis